A KEGG organism pathway
Organism: Curtobacterium sp. C1 (Prokaryotes > Bacteria > Actinomycetota > Curtobacterium)
Projected from a reference pathway through KEGG orthologs, so not all of it need apply to this organism.
Only part of this genome's gene assignments is listed here.

Reactions:
- D-Glucose 1-phosphate => dTDP-glucose. dTTP + D-Glucose 1-phosphate <=> Diphosphate + dTDP-glucose (R02328, EC 2.7.7.24). Catalysed by glucose-1-phosphate thymidylyltransferase: rfbA (LQK89_10690).
- dTDP-glucose => dTDP-4-oxo-6-deoxy-D-glucose. dTDP-glucose <=> dTDP-4-oxo-6-deoxy-D-glucose + H2O (R06513, EC 4.2.1.46). Catalysed by dTDP-glucose 4,6-dehydratase: rfbB (LQK89_10715).

This pathway is Acarbose and validamycin biosynthesis - Curtobacterium sp. C1.
KEGG pathway curz00525
Class: Metabolism > Biosynthesis of other secondary metabolites
